Cardiolipin Biosynthesis CL(14:0/15:1(11Z)/16:1(11Z)/27:1(9Z)) (PW008838)

Organism: Saccharomyces cerevisiae S288C
Source: YMDB

Proteins:
Probable 1-acyl-sn-glycerol-3-phosphate acyltransferase (SLC1, YDL052C, P33333); Glycerol-3-phosphate O-acyltransferase 1 (GPT1, YBL011W, P32784); Glycerol-3-phosphate O-acyltransferase 2 (GPT2, YKR067W, P36148); Lysophospholipid acyltransferase (ALE1, YOR175C, Q08548); CDP-diacylglycerol--glycerol-3-phosphate 3-phosphatidyltransferase (PGS1, YCL004W, P25578); Phosphatidate cytidylyltransferase (CDS1, YBR029C, P38221); Cardiolipin synthase (CRD1, YDL142C, Q07560); Lipase 5 (TGL5, YOR081C, Q12043); Lipase 4 (TGL4, YKR089C, P36165); Phosphatidylglycerophosphatase GEP4, mitochondrial (GEP4, YHR100C, P38812); Taz1p (N1NWI7); Cld1p (N1P9W4); Mitochondrial distribution and morphology protein 35 (MDM35, YKL053C-A, O60200); Mitochondrial distribution and morphology protein 10 (MDM10, YAL010C, P18409); Maintenance of mitochondrial morphology protein 1 (MMM1, YLL006W, P41800); Mitochondrial distribution and morphology protein 34 (MDM34, YGL219C, P53083); Phosphatidate cytidylyltransferase, mitochondrial (TAM41, YGR046W, P53230); Protein UPS1, mitochondrial (UPS1, YLR193C, Q05776); Lysophosphatidic acid:oleoyl-CoA acyltransferase 1 (LOA1, YPR139C, Q06508); Mitochondrial distribution and morphology protein 12 (MDM12, YOL009C, Q92328)

Metabolites:
Coenzyme A; Glycerol 3-phosphate; Pyrophosphate; LPA(16:0/0:0); Cytidine triphosphate; Palmityl-CoA; Dihydroxyacetone phosphate; Cytidine monophosphate; NADPH; NADP; hexadec-2-enoyl-CoA; palmitoyl-CoA; hydron; water; phosphate; PA(16:0/16:1(9Z)); CL(14:0/15:1(11Z)/16:1(11Z)/27:1(9Z)); 1-MLCL(0:0/16:0/16:0/16:0); 2-MLCL(16:0/16:0/16:0/0:0); CDP-DG(14:0/15:1(11Z)); CDP-DG(16:1(11Z)/27:1(9Z)); PA(14:0/15:1(11Z)); PGP(16:0/16:0); PG(16:0/16:0); Glycerone phosphate

Reactions of these enzymes among the pathway's metabolites:
1. PA(14:0/15:1(11Z)) + Hydrogen Ion + Cytidine triphosphate => Pyrophosphate + CDP-DG(14:0/15:1(11Z)); enzyme: Phosphatidate cytidylyltransferase (CDS1), Phosphatidate cytidylyltransferase, mitochondrial (TAM41)
2. CDP-DG(14:0/15:1(11Z)) + Glycerol 3-phosphate => PGP(16:0/16:0) + Hydrogen Ion + Cytidine monophosphate; enzyme: CDP-diacylglycerol--glycerol-3-phosphate 3-phosphatidyltransferase (PGS1)
3. PGP(16:0/16:0) + water => phosphate + PG(16:0/16:0); enzyme: Phosphatidylglycerophosphatase GEP4, mitochondrial (GEP4)
4. PG(16:0/16:0) + CDP-DG(16:1(11Z)/27:1(9Z)) => Cytidine monophosphate + Hydrogen Ion + CL(14:0/15:1(11Z)/16:1(11Z)/27:1(9Z)); enzyme: Cardiolipin synthase (CRD1)
5. CL(14:0/15:1(11Z)/16:1(11Z)/27:1(9Z)) => 1-MLCL(0:0/16:0/16:0/16:0); enzyme: Cld1p (N1P9W4)
6. 2-MLCL(16:0/16:0/16:0/0:0) => CL(14:0/15:1(11Z)/16:1(11Z)/27:1(9Z)); enzyme: Taz1p (N1NWI7)